One subsystem of Model Exported from COBRA Toolbox (duartetorreserick/Genome-scale_metabolic_reconstruction), a genome-scale metabolic model of an organism or community that the file does not name: 5 reactions and 8 genes.
The model file names no subsystems; reactions are grouped by the subsystem or pathway that their identifiers have in BiGG, VMH, KEGG or MetaCyc, so a group may be only a fragment of its pathway.

1. 3,4-Dihydroxy-2-butanone 4-phosphate synthase, EC 4.1.99.12
   D-ribulose 5-phosphate → H+ + formate + 1-deoxy-L-glycero-tetrulose 4-phosphate  (cytosol)
   Genes: G_PHVUL.006G204200 [PHVUL.006G204200] or G_PHVUL.002G260600 [PHVUL.002G260600]

2. 6,7-Dimethyl-8-(1-D-ribityl)lumazine:6,7-dimethyl-8-(1-D-ribityl), EC 2.5.1.78
   1-deoxy-L-glycero-tetrulose 4-phosphate + 5-amino-6-(D-ribitylamino)uracil → H+ + 2 H2O + phosphate + 6,7-dimethyl-8-(1-D-ribityl)lumazine  (cytosol)
   Genes: G_PHVUL.002G189800 [PHVUL.002G189800]

3. 6,7-Dimethyl-8-(1-D-ribityl)lumazine:6,7-dimethyl-8-(1-D-ribityl), EC 2.5.1.9
   H+ + 2 6,7-dimethyl-8-(1-D-ribityl)lumazine → 5-amino-6-(D-ribitylamino)uracil + riboflavin  (cytosol)
   Genes: G_PHVUL.011G114100 [PHVUL.011G114100]

4. ATP:FMN adenylyltransferase, EC 2.7.7.2
   H+ + ATP + FMN → diphosphate + FAD  (cytosol)
   Genes: G_PHVUL.007G014500 [PHVUL.007G014500] or G_PHVUL.001G179700 [PHVUL.001G179700]

5. pyrimidine phosphatase, EC 3.1.3.104
   H2O + 5-amino-6-(5-phospho-D-ribitylamino)uracil → phosphate + 5-amino-6-(D-ribitylamino)uracil  (cytosol)
   Genes: G_PHVUL.001G248900 [PHVUL.001G248900] or G_PHVUL.002G289300 [PHVUL.002G289300]

Genes: G_PHVUL.006G204200, G_PHVUL.002G260600, G_PHVUL.002G189800, G_PHVUL.007G014500, G_PHVUL.001G179700, G_PHVUL.001G248900, G_PHVUL.002G289300, G_PHVUL.011G114100

Subsystem: flavin biosynthesis II (archaea)